Clostridium difficile 630 (csbl/Jenior_CdifficileGENRE_2021): Inositol phosphate metabolism
Organism: Clostridioides difficile 630
3 reactions and 4 genes.
The model file names no subsystems; reactions are grouped by the subsystem or pathway that their identifiers have in BiGG, VMH, KEGG or MetaCyc, so a group may be only a fragment of its pathway.

reaction | equation | compartment | EC | gene rule | PMID
rxn02489_c: ATP:1D-myo-inositol-1,3,4,6-tetrakisphosphate 5-phosphotransferase | ATP + Inositol 1,3,4,6-tetrakisphosphate => ADP + Inositol 1,3,4,5,6-pentakisphosphate | cytosol | 2.7.1.140 | 272563_._8_._peg_._3616 | -
rxn02418_c: myo-inositol-hexakisphosphate 4-phosphohydrolase | H2O + Phytate <=> Phosphate + H+ + Inositol 1,2,3,5,6-pentakisphosphate | cytosol | 3.1.3.26, 3.1.3.62 | 272563_._8_._peg_._1034 or 272563_._8_._peg_._330 | -
rxn12147_c: 3D-(3,5/4)-Trihydroxycyclohexane-1,2-dione acylhydrolase (decyclizing) | H2O + DKDI => H+ + 5-Deoxy glucuronic acid | cytosol | 3.7.1.-, 3.7.1.22 | 272563_._8_._peg_._3588 | -